Cardiolipin Biosynthesis CL(14:0/i-20:0/i-21:0/22:0) (SMP0204256)

Organism: Homo sapiens
Category: Metabolic

Summary
Cardiolipin (CL) is an important component of the inner mitochondrial membrane where it constitutes about 20% of the total lipid composition. It is essential for the optimal function of numerous enzymes that are involved in mitochondrial energy metabolism (Wikipedia). Cardiolipin biosynthesis occurs mainly in the mitochondria, but there also exists an alternative synthesis route for CDP-diacylglycerol that takes place in the endoplasmic reticulum. This second route may supplement this pathway. All membrane-localized enzymes are coloured dark green in the image. First, dihydroxyacetone phosphate (or glycerone phosphate) from glycolysis is used by the cytosolic enzyme glycerol-3-phosphate dehydrogenase [NAD(+)] to synthesize sn-glycerol 3-phosphate. Second, the mitochondrial outer membrane enzyme glycerol-3-phosphate acyltransferase esterifies an acyl-group to the sn-1 position of sn-glycerol 3-phosphate to form 1-acyl-sn-glycerol 3-phosphate (lysophosphatidic acid or LPA). Third, the enzyme 1-acyl-sn-glycerol-3-phosphate acyltransferase converts LPA into phosphatidic acid (PA or 1,2-diacyl-sn-glycerol 3-phosphate) by esterifying an acyl-group to the sn-2 position of the glycerol backbone. PA is then transferred to the inner mitochondrial membrane to continue cardiolipin synthesis. Fourth, magnesium-dependent phosphatidate cytidylyltransferase catalyzes the conversion of PA into CDP-diacylglycerol. Fifth, CDP-diacylglycerol--glycerol-3-phosphate 3-phosphatidyltransferase synthesizes phosphatidylglycerophosphate (PGP). Sixth, phosphatidylglycerophosphatase and protein-tyrosine phosphatase dephosphorylates PGP to form phosphatidylglycerol (PG). Last, cardiolipin synthase catalyzes the synthesis of cardiolipin by transferring a phosphatidyl group from a second CDP-diacylglycerol to PG. It requires a divalent metal cation cofactor.

References
PMID 16678169, PMID 21173190, PMID 22409430, PMID 16460752, PMID 24549054, PMID 7772607, PMID 14702039, PMID 17974005